Monobactam biosynthesis - Leclercia sp. LSNIH1
KEGG pathway lei00261
Organism: Leclercia sp. LSNIH1 (Prokaryotes > Bacteria > Enterobacteria > Leclercia)
Projected from a reference pathway through KEGG orthologs, so not all of it need apply to this organism.
Class: Metabolism > Biosynthesis of other secondary metabolites

[Reactions]
- L-Aspartate => 4-Phospho-L-aspartate. ATP + L-Aspartate <=> ADP + 4-Phospho-L-aspartate (R00480, EC 2.7.2.4). Catalysed by aspartate kinase: C2U54_06110; bifunctional aspartokinase / homoserine dehydrogenase 1: C2U54_08320; bifunctional aspartokinase / homoserine dehydrogenase 2: metL (C2U54_04105).
- Sulfate => Adenylyl sulfate. ATP + Sulfate <=> Diphosphate + Adenylyl sulfate (R00529, EC 2.7.7.4). Catalysed by sulfate adenylyltransferase subunit 1: C2U54_23380; sulfate adenylyltransferase subunit 2: C2U54_23385.
- Pyruvate + L-Aspartate 4-semialdehyde => (2S,4S)-4-Hydroxy-2,3,4,5-tetrahydrodipicolinate. L-Aspartate 4-semialdehyde + Pyruvate <=> (2S,4S)-4-Hydroxy-2,3,4,5-tetrahydrodipicolinate + H2O (R10147, EC 4.3.3.7). Catalysed by 4-hydroxy-tetrahydrodipicolinate synthase: C2U54_16175, C2U54_17310, C2U54_21860.
- (2S,4S)-4-Hydroxy-2,3,4,5-tetrahydrodipicolinate => 2,3,4,5-Tetrahydrodipicolinate. 2,3,4,5-Tetrahydrodipicolinate + NAD+ + H2O <=> (2S,4S)-4-Hydroxy-2,3,4,5-tetrahydrodipicolinate + NADH + H+ (R04198, EC 1.17.1.8). Catalysed by 4-hydroxy-tetrahydrodipicolinate reductase: C2U54_08485.
- (2S,4S)-4-Hydroxy-2,3,4,5-tetrahydrodipicolinate => 2,3,4,5-Tetrahydrodipicolinate. 2,3,4,5-Tetrahydrodipicolinate + NADP+ + H2O <=> (2S,4S)-4-Hydroxy-2,3,4,5-tetrahydrodipicolinate + NADPH + H+ (R04199, EC 1.17.1.8). Catalysed by 4-hydroxy-tetrahydrodipicolinate reductase: C2U54_08485.

[Other genes on the map]
- asd (C2U54_03115): aspartate-semialdehyde dehydrogenase [K00133; EC 1.2.1.11]
